Vitamin B6 metabolism in Salmonella enterica subsp enterica serovar Agona str 24 H 04
Subsystem of AGORA2 Salmonella enterica subsp enterica serovar Agona str 24 H 04, a genome-scale metabolic model of Salmonella enterica subsp enterica serovar Agona str 24 H 04, version 2.01. It holds 15 reactions and 22 genes.

1. Erythrose 4-phosphate dehydrogenase, EC 1.2.1.72
   D-Erythrose 4-phosphate + Water + Nicotinamide adenine dinucleotide <-> 4-Phospho-D-erythronate + 2 proton + Nicotinamide adenine dinucleotide - reduced  (cytosol)
   Genes: (SA24_RS22610 or SA24_RS20715) or (WP_000218338.1 or SA24_RS08390)
   MetaNetX MNXR1822

2. Erythronate 4-phosphate (4per) dehydrogenase, EC 1.1.1.290
   4-Phospho-D-erythronate + Nicotinamide adenine dinucleotide <-> proton + Nicotinamide adenine dinucleotide - reduced + 2-Oxo-3-hydroxy-4-phosphobutanoate  (cytosol)
   Genes: 1265660.3.3543_3.peg
   MetaNetX MNXR4160

3. O-Phospho-4-hydroxy-L-threonine:2-oxoglutarate aminotransferase, EC 2.6.1.52
   L-glutamate + 2-Oxo-3-hydroxy-4-phosphobutanoate <-> 2-Oxoglutarate + O-Phospho-4-hydroxy-L-threonine  (cytosol)
   Genes: 1265660.3.3797.peg
   MetaNetX MNXR32039

4. 4-Hydroxy-L-threonine synthase, EC 4.2.3.1
   Water + O-Phospho-4-hydroxy-L-threonine -> 4-Hydroxy-L-threonine + hydrogenphosphate  (cytosol)
   Genes: WP_000781110.1 or SA24_RS17400
   MetaNetX MNXR239

5. NAD-dependent threonine 4-phosphate dehydrogenase, EC 1.1.1.262
   Nicotinamide adenine dinucleotide + O-Phospho-4-hydroxy-L-threonine <-> 2-Amino-3-oxo-4-phosphonooxybutyrate + proton + Nicotinamide adenine dinucleotide - reduced  (cytosol)
   Genes: 1265660.3.412_6.peg
   MetaNetX MNXR85368

6. 4-hydroxythreonine-4-phosphate dehydrogenase, EC 1.1.1.262
   2-Amino-3-oxo-4-phosphonooxybutyrate + proton -> 3-Amino-2-oxopropyl phosphate + Carbon dioxide  (cytosol)
   Genes: SA24_RS26640 or SA24_RS08960 or WP_000448751.1
   MetaNetX MNXR85587

7. pyridoxine 5-phosphate synthase, EC 2.6.99.2
   3-Amino-2-oxopropyl phosphate + 1-deoxy-D-xylulose 5-phosphate -> 2 Water + proton + Pyridoxine 5-phosphate + hydrogenphosphate  (cytosol)
   Genes: 1265660.3.1516.peg
   MetaNetX MNXR8716

8. Pyridoxine 5-Phosphate Oxidase, EC 1.4.3.5
   O2 + Pyridoxine 5-phosphate -> Hydrogen peroxide + Pyridoxal 5-phosphate  (cytosol)
   Genes: 1265660.3.961.peg
   MetaNetX MNXR4138

9. Pyridoxal 5-Phosphate Phosphatase, EC 3.1.3.74
   Water + Pyridoxal 5-phosphate -> hydrogenphosphate + Pyridoxal  (cytosol)
   Genes: 1265660.3.3649_16.peg
   Rhea 20536; KEGG R00173; MetaNetX MNXR103368

10. Pyridoxal Kinase, EC 2.7.1.35
   ATP + Pyridoxal -> ADP + proton + Pyridoxal 5-phosphate  (cytosol)
   Genes: 1265660.3.1668_11.peg or 1265660.3.963_11.peg
   Rhea 10227; KEGG R00174; MetaNetX MNXR103361

11. pyridoxine 5-phosphate oxidase (anaerboic, EC 1.4.3.5
   Nicotinamide adenine dinucleotide + Pyridoxine 5-phosphate -> proton + Nicotinamide adenine dinucleotide - reduced + Pyridoxal 5-phosphate  (cytosol)

12. 4-(phosphonooxy)threonine:NAD oxidoreductase
   Nicotinamide adenine dinucleotide + O-Phospho-4-hydroxy-L-threonine <-> 3-Amino-2-oxopropyl phosphate + Carbon dioxide + Nicotinamide adenine dinucleotide - reduced  (cytosol)
   Genes: WP_000448751.1 or SA24_RS26640 or SA24_RS08960

13. Pyridoxamine Kinase, EC 2.7.1.35
   ATP + Pyridoxamine -> ADP + proton + Pyridoxamine 5-phosphate  (cytosol)
   Genes: (SA24_RS14630 or SA24_RS11465) or (WP_000241685.1 or SA24_RS17405)
   Rhea 25107; KEGG R02493; MetaNetX MNXR103357

14. Pyridoxamine 5-Phosphate Oxidase, EC 1.4.3.5
   Water + O2 + Pyridoxamine 5-phosphate -> Hydrogen peroxide + Ammonium + Pyridoxal 5-phosphate  (cytosol)
   Genes: SA24_RS11455
   MetaNetX MNXR84084

15. Pyridoxine Kinase, EC 2.7.1.35
   ATP + Pyridoxine -> ADP + proton + Pyridoxine 5-phosphate  (cytosol)
   Genes: (SA24_RS14630 or SA24_RS11465) or (SA24_RS17405 or WP_000241685.1)
   Rhea 25111; KEGG R01909; MetaNetX MNXR103362